One subsystem of Lactobacillus mellifer strain Bin4 (Tjmoutinho/Lactobacillus), a genome-scale metabolic model of Bombilactobacillus mellifer: 36 reactions and 27 genes.
The model file names no subsystems; reactions are grouped by the subsystem or pathway that their identifiers have in BiGG, VMH, KEGG or MetaCyc, so a group may be only a fragment of its pathway.

1. ATP phosphohydrolase (protein-secreting), EC 3.6.1.15, 3.6.1.3, 3.6.1.5
   H2O + ATP → ADP + Phosphate + H+  (cytosol)
   Genes: 1218492_._5_._peg_._1463 or 1218492_._5_._peg_._327

2. guanosine-3',5'-bis(diphosphate) 3'-diphosphohydrolase, EC 3.1.7.2
   H2O + Guanosine 3',5'-bis(diphosphate) → PPi + GDP  (cytosol)
   Genes: 1218492_._5_._peg_._919

3. ATP:AMP phosphotransferase, EC 2.7.4.3
   ATP + AMP + H+ ⇌ 2 ADP  (cytosol)
   Genes: 1218492_._5_._peg_._442

4. ATP:deoxyguanosine 5'-phosphotransferase, EC 2.7.1.113
   ATP + Deoxyguanosine ⇌ ADP + H+ + dGMP  (cytosol)
   Genes: (1218492_._5_._peg_._1234 and 1218492_._5_._peg_._1234) or 1218492_._5_._peg_._1234

5. ATP:(d)GMP phosphotransferase, EC 2.7.4.12, 2.7.4.8
   ATP + H+ + dGMP ⇌ ADP + dGDP  (cytosol)
   Genes: 1218492_._5_._peg_._805 or 1218492_._5_._peg_._805

6. Adenosine ribohydrolase, EC 3.2.2.1, 3.2.2.7, 3.2.2.8
   H2O + Adenosine ⇌ D-Ribose + Adenine  (cytosol)
   Genes: 1218492_._5_._peg_._184

7. Xanthosine ribohydrolase, EC 3.2.2.1, 3.2.2.8
   H2O + Xanthosine ⇌ D-Ribose + XAN  (cytosol)
   Genes: 1218492_._5_._peg_._184

8. Inosine ribohydrolase, EC 3.2.2.1, 3.2.2.2, 3.2.2.8
   H2O + Inosine ⇌ D-Ribose + HYXN  (cytosol)
   Genes: 1218492_._5_._peg_._184

9. Guanosine ribohydrolase, EC 3.2.2.1, 3.2.2.8
   H2O + Guanosine ⇌ D-Ribose + Guanine  (cytosol)
   Genes: 1218492_._5_._peg_._184

10. GMP:diphosphate 5-phospho-alpha-D-ribosyltransferase, EC 2.4.2.22, 2.4.2.7, 2.4.2.8
   PRPP + Guanine → PPi + H+ + GMP  (cytosol)
   Genes: 1218492_._5_._peg_._1417

11. inosine-5'-phosphate:NADP+ oxidoreductase (aminating), EC 1.6.6.8, 1.7.1.7
   NADPH + 2 H+ + GMP → NADP + NH3 + IMP  (cytosol)
   Genes: 1218492_._5_._peg_._1284

12. IMP:L-aspartate ligase (GDP-forming), EC 6.3.4.4
   GTP + L-Aspartate + IMP → Phosphate + GDP + 2 H+ + Adenylosuccinate  (cytosol)
   Genes: 1218492_._5_._peg_._128

13. N6-(1,2-dicarboxyethyl)AMP AMP-lyase (fumarate-forming), EC 4.3.2.2
   Adenylosuccinate ⇌ AMP + Fumarate  (cytosol)
   Genes: 1218492_._5_._peg_._1343 or 1218492_._5_._peg_._1343

14. 1-(5'-Phosphoribosyl)-5-amino-4-(N-succinocarboxamide)-imidazole AMP-lyase, EC 4.3.2.2
   SAICAR ⇌ H+ + Fumarate + AICAR  (cytosol)
   Genes: 1218492_._5_._peg_._1343 or 1218492_._5_._peg_._1343

15. IMP:NAD+ oxidoreductase, EC 1.1.1.205
   H2O + NAD + IMP ⇌ NADH + H+ + XMP  (cytosol)
   Genes: 1218492_._5_._peg_._991

16. Xanthosine-5'-phosphate:ammonia ligase (AMP-forming), EC 6.3.4.1, 6.3.5.2
   ATP + NH3 + XMP → PPi + AMP + 3 H+ + GMP  (cytosol)

17. ATP:GMP phosphotransferase, EC 2.7.4.8
   ATP + H+ + GMP ⇌ ADP + GDP  (cytosol)
   Genes: 1218492_._5_._peg_._805 or 1218492_._5_._peg_._805

18. Guanine aminohydrolase, EC 3.5.4.3
   H2O + H+ + Guanine → NH3 + XAN  (cytosol)
   Genes: 1218492_._5_._peg_._417 or 1218492_._5_._peg_._1648

19. XMP:pyrophosphate phosphoribosyltransferase, EC 2.4.2.22, 2.4.2.8
   PRPP + XAN → PPi + H+ + XMP  (cytosol)
   Genes: 1218492_._5_._peg_._1417 or 1218492_._5_._peg_._1345

20. IMP:diphosphate phospho-D-ribosyltransferase, EC 2.4.2.8
   PRPP + HYXN → PPi + H+ + IMP  (cytosol)
   Genes: 1218492_._5_._peg_._1417

21. Adenine aminohydrolase, EC 3.5.4.2
   H2O + H+ + Adenine ⇌ NH3 + HYXN  (cytosol)
   Genes: 1218492_._5_._peg_._1646

22. AMP:diphosphate phospho-D-ribosyltransferase, EC 2.4.2.7, 2.4.2.8
   PRPP + Adenine → PPi + AMP + H+  (cytosol)
   Genes: 1218492_._5_._peg_._865

23. ADPribose ribophosphohydrolase, EC 3.6.1.-, 3.6.1.13, 3.6.1.21
   H2O + ADPribose → AMP + 2 H+ + ribose-5-phosphate  (cytosol)
   Genes: 1218492_._5_._peg_._1089

24. ATP:deoxyadenosine 5'-phosphotransferase, EC 2.7.1.76
   ATP + Deoxyadenosine ⇌ ADP + H+ + dAMP  (cytosol)
   Genes: 1218492_._5_._peg_._1234 and 1218492_._5_._peg_._1234

25. ATP:dAMP phosphotransferase, EC 2.7.4.11, 2.7.4.3
   ATP + H+ + dAMP ⇌ ADP + dADP  (cytosol)
   Genes: 1218492_._5_._peg_._442

26. 2'-Deoxyadenosine 5'-diphosphate:oxidized-thioredoxin 2'-oxidoreductase, EC 1.17.4.1
   ADP + trdrd → H2O + dADP + trdox  (cytosol)
   Genes: 1218492_._5_._peg_._1546 and 1218492_._5_._peg_._1547 and 1218492_._5_._peg_._1548

27. ATP:GTP 3'-diphosphotransferase, EC 2.7.6.5
   ATP + GTP ⇌ AMP + 2 H+ + Guanosine 5'-triphosphate,3'-diphosphate  (cytosol)
   Genes: 1218492_._5_._peg_._919 or (1218492_._5_._peg_._1291 or 1218492_._5_._peg_._147)

28. 2',3'-Cyclic AMP 3'-nucleotidohydrolase, EC 3.1.4.16
   H2O + 2',3'-Cyclic AMP → H+ + 3'-AMP  (cytosol)
   Genes: 1218492_._5_._peg_._1409

29. 2',3'-Cyclic GMP 3'-nucleotidohydrolase, EC 3.1.4.16
   H2O + 2',3'-Cyclic GMP → H+ + Gp  (cytosol)
   Genes: 1218492_._5_._peg_._1409

30. ATP:adenosine 5'-phosphotransferase, EC 2.7.1.20, 2.7.1.74
   ATP + Adenosine ⇌ ADP + AMP + H+  (cytosol)
   Genes: 1218492_._5_._peg_._683

31. 2'-Deoxyguanosine 5'-diphosphate:oxidized-thioredoxin 2'-oxidoreductase, EC 1.17.4.1
   GDP + trdrd → H2O + dGDP + trdox  (cytosol)
   Genes: 1218492_._5_._peg_._1546 and 1218492_._5_._peg_._1547 and 1218492_._5_._peg_._1548

32. ATP:carbamate phosphotransferase, EC 2.7.2.2
   ATP + CO2 + NH3 ⇌ ADP + 2 H+ + Carbamoylphosphate  (cytosol)
   Genes: 1218492_._5_._peg_._286

33. 5-Hydroxyisourate amidohydrolase, EC 3.5.2.17
   H2O + 5-Hydroxyisourate → H+ + 5-Hydroxy-2-oxo-4-ureido-2,5-dihydro-1H-imidazole-5-carboxylate  (cytosol)
   Genes: 1218492_._5_._peg_._135

34. rxn04457
   5-Hydroxy-2-oxo-4-ureido-2,5-dihydro-1H-imidazole-5-carboxylate → CO2 + (R)-Allantoin  (cytosol)

35. Deoxyadenosine aminohydrolase, EC 3.5.4.4
   H2O + H+ + Deoxyadenosine → NH3 + Deoxyinosine  (cytosol)
   Genes: 1218492_._5_._peg_._1648

36. Adenosine aminohydrolase, EC 3.5.4.4
   H2O + H+ + Adenosine → NH3 + Inosine  (cytosol)
   Genes: 1218492_._5_._peg_._1648

Subsystem: Purine metabolism